One subsystem of agita_genomic (mishakula-group/Dechloromonas_agitata_GSM), a genome-scale metabolic model of an organism or community that the file does not name: 4 reactions and 1 gene.

- NADP-c0 + Ethanol-c0 -> H+-c0 + NADPH-c0 + Acetaldehyde-c0 in the cytosol. Ethanol:NADP+ oxidoreductase (EC 1.1.1.2), encoded by NZ_KI912532_1_2258826_2259962. Closed in the default model.
- NADP-c0 + Glycerol-c0 <-> H+-c0 + NADPH-c0 + D-Glyceraldehyde-c0 in the cytosol. Glycerol:NADP+ oxidoreductase (EC 1.1.1.2), encoded by NZ_KI912532_1_2258826_2259962.
- NADP-c0 + Tryptophol-c0 <-> H+-c0 + NADPH-c0 + Indoleacetaldehyde-c0 in the cytosol. indole-3-ethanol:NADP+ oxidoreductase (EC 1.1.1.2), encoded by NZ_KI912532_1_2258826_2259962.
- NADP-c0 + 6-Hydroxyhexanoate <-> H+-c0 + NADPH-c0 + 6-Oxohexanoate in the cytosol. 6-Hydroxyhexanoate:NADP+ oxidoreductase (EC 1.1.1.2), encoded by NZ_KI912532_1_2258826_2259962.

Subsystem: erythritol biosynthesis I